One subsystem of 1392476.3 (emmamglass/PATHGENN), a genome-scale metabolic model of Staphylococcus aureus subsp. aureus 6850: 10 reactions and 15 genes.
The model file names no subsystems; reactions are grouped by the subsystem or pathway that their identifiers have in BiGG, VMH, KEGG or MetaCyc, so a group may be only a fragment of its pathway.
Gene identifiers with a prefix, such as pswu:SY83_20725, appear to be sequence matches in KEGG and can belong to other species.

reaction | equation | compartment | EC | gene rule | PMID
5-amino-6-(5-phosphoribitylamino)uracil phosphatase | H2O + 5-Amino-6--5-phosphoribitylaminouracil → Phosphate + 4--1-D-Ribitylamino-5-aminouracil | cytosol | 3.1.3.-, 3.1.3.104 | pswu:SY83_20725 or sau:SA0832 or phc:BBI08_12110 or scoh:BZ166_06450 or blh:BaLi_c38460 or lyg:C1N55_05065 or erm:EYR00_04730 | -
5-amino-6-(D-ribitylamino)uracil butanedionetransferase | 3-4-dihydroxy-2-butanone4-phosphate + 4--1-D-Ribitylamino-5-aminouracil → 6-7-Dimethyl-8--1-D-ribityllumazine + 2 H2O + Phosphate + H+ | cytosol | 2.5.1.78 | sac:SACOL1817 | -
6,7-Dimethyl-8-(1-D-ribityl)lumazine:6,7-dimethyl-8-(1-D-ribityl) | H+ + 2 6-7-Dimethyl-8--1-D-ribityllumazine → Riboflavin + 4--1-D-Ribitylamino-5-aminouracil | cytosol | 2.5.1.9 | sam:MW1710 | -
ATP:riboflavin 5'-phosphotransferase | Riboflavin + ATP ⇌ ADP + FMN | cytosol | 2.7.1.26 | saue:RSAU_001155 or clo:HMPREF0868_0253 or sbr:SY1_23010 | -
ATP:FMN adenylyltransferase | ATP + FMN → PPi + FAD | cytosol | 2.7.7.2 | saue:RSAU_001155 or clo:HMPREF0868_0253 or sbr:SY1_23010 | -
Fmn Hydrolase | H2O + FMN → Phosphate + H+ + Riboflavin | cytosol | 3.1.3.-, 3.1.3.102, 3.1.3.2 | scoh:BZ166_06450 or mmk:MU9_1547 or erm:EYR00_04730 | -
5-Amino-6-(5-Phosphoribitylamino)Uracil:Nadp+ 1'-Oxidoreductase | NADP + 5-Amino-6--5-phosphoribitylaminouracil ⇌ NADPH + H+ + 5-Amino-6--5-phosphoribosylaminouracil | cytosol | 1.1.1.193 | saue:RSAU_001625 | -
3,4-Dihydroxy-2-butanone 4-phosphate synthase | D-Ribulose5-phosphate → Formate + H+ + 3-4-dihydroxy-2-butanone4-phosphate | cytosol | 4.1.99.12 | saue:RSAU_001623 | -
GTP 7,8-8,9-dihydrolase (diphosphate-forming) | 3 H2O + GTP → PPi + Formate + 3 H+ + 2,5-Diamino-6-(5'-phosphoribosylamino)-4-pyrimidineone | cytosol | 3.5.4.25 | saue:RSAU_001623 | -
2,5-Diamino-6-hydroxy-4-(5-phosphoribosylamino)-pyrimidine 2-aminohydrolase | 2,5-Diamino-6-(5'-phosphoribosylamino)-4-pyrimidineone + H2O + H+ → 5-Amino-6--5-phosphoribosylaminouracil + NH3 | cytosol | 3.5.4.26 | saue:RSAU_001625 | -

Genes: pswu:SY83_20725, sau:SA0832, phc:BBI08_12110, scoh:BZ166_06450, blh:BaLi_c38460, lyg:C1N55_05065, erm:EYR00_04730, saue:RSAU_001155, clo:HMPREF0868_0253, sbr:SY1_23010, saue:RSAU_001625, sac:SACOL1817, saue:RSAU_001623, mmk:MU9_1547, sam:MW1710

Subsystem: Riboflavin metabolism